Glycolysis / Gluconeogenesis in an organism or community that the file does not name
Subsystem of S34_minglc_871_04-11-2021 (andreas-wagner-uzh/community-assembly-2022), a genome-scale metabolic model of an organism or community that the file does not name. It holds 6 reactions.
The model file names no subsystems; reactions are grouped by the subsystem or pathway that their identifiers have in BiGG, VMH, KEGG or MetaCyc, so a group may be only a fragment of its pathway.

- H2O + 1,6-di-O-phosphonato-beta-D-fructofuranose -> Phosphate + 6-O-phosphonato-beta-D-fructofuranose in the cytosol. D-fructose 1,6-diphosphatase, no gene assigned.
- NADPH + H+ + 1,3-Bisphospho-D-glycerate -> NADP + Phosphate + Glyceraldehyde3-phosphate in the cytosol. D-Glyceraldehyde-3-phosphate:NADP+ oxidoreductase(phosphorylating), no gene assigned.
- H2O + NADP + Glyceraldehyde3-phosphate -> NADPH + H+ + 3pg in the cytosol. D-glyceraldehyde 3-phosphate:NADP+ oxidoreductase, no gene assigned.
- Pyruvate + TPP -> CO2 + 2-Hydroxyethyl-ThPP in the cytosol. pyruvate:thiamin diphosphate acetaldehydetransferase, no gene assigned.
- Oxaloacetate + ITP -> CO2 + Phosphoenolpyruvate + IDP in the cytosol. ITP:oxaloacetate carboxy-lyase (transphosphorylating), no gene assigned.
- ALPHA-D-GLUCOSE <-> beta-D-Glucose in the cytosol. alpha-D-Glucose 1-epimerase, no gene assigned.